Reactions with no subsystem in Staphylococcus aureus subsp. aureus Mu50 (part 3 of 4)
Subsystem of Staphylococcus aureus subsp. aureus Mu50 SEED model (ModelSEED/ProjectNotebooks), a genome-scale metabolic model of Staphylococcus aureus subsp. aureus Mu50. It holds 753 reactions and 451 genes.

408. 14-methyl-3-oxo-hexa-decanoyl-ACP:NADP+ oxidoreductase, EC 1.1.1.0
   NADPH + H+ + 14-methyl-3-oxo-hexa-decanoyl-ACP <=> NADP + 14-methyl-3-hydroxy-hexa-decanoyl-ACP  (cytosol)
   Genes: peg.1231

409. 14-methyl-3-hydroxy-hexa-decanoyl-ACP hydro-lyase, EC 4.2.1.0
   14-methyl-3-hydroxy-hexa-decanoyl-ACP <=> H2O + 14-methyl-trans-hexa-dec-2-enoyl-ACP  (cytosol)
   Genes: peg.2098

410. 14-methyl-trans-hexa-dec-2-enoyl-ACP:NAD+ oxidoreductase (A-specific), EC 1.3.1.0
   NADH + H+ + 14-methyl-trans-hexa-dec-2-enoyl-ACP => NAD + 14-methyl-hexa-decanoyl-ACP  (cytosol)
   Genes: peg.1011

411. palmitoyl-1-acylglycerol-3-phosphate O-acyltransferase, EC 2.3.1.51
   Palmitoyl-CoA + 1-hexadecanoyl-sn-glycerol 3-phosphate => CoA + 1,2-dihexadecanoyl-sn-glycerol 3-phosphate  (cytosol)
   Genes: peg.1727

412. diacylglycerol kinase (n-C16:0), EC 2.7.1.107
   ATP + 1,2-Diacyl-sn-glycerol dihexadecanoyl <=> ADP + 1,2-dihexadecanoyl-sn-glycerol 3-phosphate  (cytosol)
   Genes: peg.1569

413. CDP-diacylglycerol synthetase (n-C16:0), EC 2.7.7.41
   CTP + 1,2-dihexadecanoyl-sn-glycerol 3-phosphate <=> PPi + CDP-1,2-dihexadecanoylglycerol  (cytosol)
   Genes: peg.1261

414. 1-hexadecanoyl-sn-glycerol 3-phosphate O-acyltransferase (n-C16:0), EC 2.3.1.51
   Palmitoyl-ACP + 1-hexadecanoyl-sn-glycerol 3-phosphate => ACP + 1,2-dihexadecanoyl-sn-glycerol 3-phosphate  (cytosol)
   Genes: peg.1727

415. 1-tetradecanoyl-sn-glycerol 3-phosphate O-acyltransferase (n-C14:0), EC 2.3.1.51
   Myristoyl-ACP + 1-tetradecanoyl-sn-glycerol 3-phosphate => ACP + 1,2-ditetradecanoyl-sn-glycerol 3-phosphate  (cytosol)
   Genes: peg.1727

416. 5-methyl-3-oxo-hexanoyl-ACP:NADP+ oxidoreductase, EC 1.1.1.0
   NADPH + H+ + 5-methyl-3-oxo-hexanoyl-ACP <=> NADP + 5-methyl-3-hydroxy-hexanoyl-ACP  (cytosol)
   Genes: peg.1231

417. 5-methyl-3-hydroxy-hexanoyl-ACP hydro-lyase, EC 4.2.1.0
   5-methyl-3-hydroxy-hexanoyl-ACP <=> H2O + 5-methyl-trans-hex-2-enoyl-ACP  (cytosol)
   Genes: peg.2098

418. 5-methyl-trans-hex-2-enoyl-ACP:NAD+ oxidoreductase (A-specific), EC 1.3.1.0
   NADH + H+ + 5-methyl-trans-hex-2-enoyl-ACP => NAD + 5-methyl-hexanoyl-ACP  (cytosol)
   Genes: peg.1011

419. 5-methyl-hexanoyl-ACP:malonyl-[acyl-carrier-protein] C-acyltransferase (decarboxylating), EC 2.3.1.0
   H+ + Malonyl-acyl-carrierprotein- + 5-methyl-hexanoyl-ACP => CO2 + ACP + 7-methyl-3-oxo-octanoyl-ACP  (cytosol)
   Genes: peg.983 and peg.984

420. 7-methyl-3-oxo-octanoyl-ACP:NADP+ oxidoreductase, EC 1.1.1.0
   NADPH + H+ + 7-methyl-3-oxo-octanoyl-ACP <=> NADP + 7-methyl-3-hydroxy-octanoyl-ACP  (cytosol)
   Genes: peg.1231

421. 7-methyl-3-hydroxy-octanoyl-ACP hydro-lyase, EC 4.2.1.0
   7-methyl-3-hydroxy-octanoyl-ACP <=> H2O + 7-methyl-trans-oct-2-enoyl-ACP  (cytosol)
   Genes: peg.2098

422. 7-methyl-trans-oct-2-enoyl-ACP:NAD+ oxidoreductase (A-specific), EC 1.3.1.0
   NADH + H+ + 7-methyl-trans-oct-2-enoyl-ACP => NAD + 7-methyl-octanoyl-ACP  (cytosol)
   Genes: peg.1011

423. 7-methyl-octanoyl-ACP:malonyl-[acyl-carrier-protein] C-acyltransferase (decarboxylating), EC 2.3.1.0
   H+ + Malonyl-acyl-carrierprotein- + 7-methyl-octanoyl-ACP => CO2 + ACP + 9-methyl-3-oxo-decanoyl-ACP  (cytosol)
   Genes: peg.983 and peg.984

424. 9-methyl-3-oxo-decanoyl-ACP:NADP+ oxidoreductase, EC 1.1.1.0
   NADPH + H+ + 9-methyl-3-oxo-decanoyl-ACP <=> NADP + 9-methyl-3-hydroxy-decanoyl-ACP  (cytosol)
   Genes: peg.1231

425. 9-methyl-3-hydroxy-decanoyl-ACP hydro-lyase, EC 4.2.1.0
   9-methyl-3-hydroxy-decanoyl-ACP <=> H2O + 9-methyl-trans-dec-2-enoyl-ACP  (cytosol)
   Genes: peg.2098

426. 9-methyl-trans-dec-2-enoyl-ACP:NAD+ oxidoreductase (A-specific), EC 1.3.1.0
   NADH + H+ + 9-methyl-trans-dec-2-enoyl-ACP => NAD + 9-methyl-decanoyl-ACP  (cytosol)
   Genes: peg.1011

427. 9-methyl-decanoyl-ACP:malonyl-[acyl-carrier-protein] C-acyltransferase (decarboxylating), EC 2.3.1.0
   H+ + Malonyl-acyl-carrierprotein- + 9-methyl-decanoyl-ACP => CO2 + ACP + 11-methyl-3-oxo-dodecanoyl-ACP  (cytosol)
   Genes: peg.983 and peg.984

428. 11-methyl-3-oxo-dodecanoyl-ACP:NADP+ oxidoreductase, EC 1.1.1.0
   NADPH + H+ + 11-methyl-3-oxo-dodecanoyl-ACP <=> NADP + 11-methyl-3-hydroxy-dodecanoyl-ACP  (cytosol)
   Genes: peg.1231

429. 11-methyl-3-hydroxy-dodecanoyl-ACP hydro-lyase, EC 4.2.1.0
   11-methyl-3-hydroxy-dodecanoyl-ACP <=> H2O + 11-methyl-trans-dodec-2-enoyl-ACP  (cytosol)
   Genes: peg.2098

430. 11-methyl-trans-dodec-2-enoyl-ACP:NAD+ oxidoreductase (A-specific), EC 1.3.1.0
   NADH + H+ + 11-methyl-trans-dodec-2-enoyl-ACP => NAD + 11-methyl-dodecanoyl-ACP  (cytosol)
   Genes: peg.1011

431. 11-methyl-dodecanoyl-ACP:malonyl-[acyl-carrier-protein] C-acyltransferase (decarboxylating), EC 2.3.1.0
   H+ + Malonyl-acyl-carrierprotein- + 11-methyl-dodecanoyl-ACP => CO2 + ACP + 13-methyl-3-oxo-tetra-decanoyl-ACP  (cytosol)
   Genes: peg.983 and peg.984

432. 13-methyl-3-oxo-tetra-decanoyl-ACP:NADP+ oxidoreductase, EC 1.1.1.0
   NADPH + H+ + 13-methyl-3-oxo-tetra-decanoyl-ACP <=> NADP + 13-methyl-3-hydroxy-tetra-decanoyl-ACP  (cytosol)
   Genes: peg.1231

433. 13-methyl-3-hydroxy-tetra-decanoyl-ACP hydro-lyase, EC 4.2.1.0
   13-methyl-3-hydroxy-tetra-decanoyl-ACP <=> H2O + 13-methyl-trans-tetra-dec-2-enoyl-ACP  (cytosol)
   Genes: peg.2098

434. 13-methyl-trans-tetra-dec-2-enoyl-ACP:NAD+ oxidoreductase (A-specific), EC 1.3.1.0
   NADH + H+ + 13-methyl-trans-tetra-dec-2-enoyl-ACP => NAD + 13-methyl-tetra-decanoyl-ACP  (cytosol)
   Genes: peg.1011

435. 13-methyl-tetra-decanoyl-ACP:malonyl-[acyl-carrier-protein] C-acyltransferase (decarboxylating), EC 2.3.1.0
   H+ + Malonyl-acyl-carrierprotein- + 13-methyl-tetra-decanoyl-ACP => CO2 + ACP + 15-methyl-3-oxo-hexa-decanoyl-ACP  (cytosol)
   Genes: peg.983 and peg.984

436. 15-methyl-3-oxo-hexa-decanoyl-ACP:NADP+ oxidoreductase, EC 1.1.1.0
   NADPH + H+ + 15-methyl-3-oxo-hexa-decanoyl-ACP <=> NADP + 15-methyl-3-hydroxy-hexa-decanoyl-ACP  (cytosol)
   Genes: peg.1231

437. 15-methyl-3-hydroxy-hexa-decanoyl-ACP hydro-lyase, EC 4.2.1.0
   15-methyl-3-hydroxy-hexa-decanoyl-ACP <=> H2O + 15-methyl-trans-hexa-dec-2-enoyl-ACP  (cytosol)
   Genes: peg.2098

438. 15-methyl-trans-hexa-dec-2-enoyl-ACP:NAD+ oxidoreductase (A-specific), EC 1.3.1.0
   NADH + H+ + 15-methyl-trans-hexa-dec-2-enoyl-ACP => NAD + 15-methyl-hexa-decanoyl-ACP  (cytosol)
   Genes: peg.1011

439. 4-methyl-3-oxo-pentanoyl-ACP:NADP+ oxidoreductase, EC 1.1.1.0
   NADPH + H+ + 4-methyl-3-oxo-pentanoyl-ACP <=> NADP + 4-methyl-3-hydroxy-pentanoyl-ACP  (cytosol)
   Genes: peg.1231

440. 4-methyl-3-hydroxy-pentanoyl-ACP hydro-lyase, EC 4.2.1.0
   4-methyl-3-hydroxy-pentanoyl-ACP <=> H2O + 4-methyl-trans-pent-2-enoyl-ACP  (cytosol)
   Genes: peg.2098

441. 4-methyl-trans-pent-2-enoyl-ACP:NAD+ oxidoreductase (A-specific), EC 1.3.1.0
   NADH + H+ + 4-methyl-trans-pent-2-enoyl-ACP => NAD + 4-methyl-pentanoyl-ACP  (cytosol)
   Genes: peg.1011

442. 4-methyl-pentanoyl-ACP:malonyl-[acyl-carrier-protein] C-acyltransferase (decarboxylating), EC 2.3.1.0
   H+ + Malonyl-acyl-carrierprotein- + 4-methyl-pentanoyl-ACP => CO2 + ACP + 6-methyl-3-oxo-heptanoyl-ACP  (cytosol)
   Genes: peg.983 and peg.984

443. 6-methyl-3-oxo-heptanoyl-ACP:NADP+ oxidoreductase, EC 1.1.1.0
   NADPH + H+ + 6-methyl-3-oxo-heptanoyl-ACP <=> NADP + 6-methyl-3-hydroxy-heptanoyl-ACP  (cytosol)
   Genes: peg.1231

444. 6-methyl-3-hydroxy-heptanoyl-ACP hydro-lyase, EC 4.2.1.0
   6-methyl-3-hydroxy-heptanoyl-ACP <=> H2O + 6-methyl-trans-hept-2-enoyl-ACP  (cytosol)
   Genes: peg.2098

445. 6-methyl-trans-hept-2-enoyl-ACP:NAD+ oxidoreductase (A-specific), EC 1.3.1.0
   NADH + H+ + 6-methyl-trans-hept-2-enoyl-ACP => NAD + 6-methyl-heptanoyl-ACP  (cytosol)
   Genes: peg.1011

446. 6-methyl-heptanoyl-ACP:malonyl-[acyl-carrier-protein] C-acyltransferase (decarboxylating), EC 2.3.1.0
   H+ + Malonyl-acyl-carrierprotein- + 6-methyl-heptanoyl-ACP => CO2 + ACP + 8-methyl-3-oxo-nonanoyl-ACP  (cytosol)
   Genes: peg.983 and peg.984

447. 8-methyl-3-oxo-nonanoyl-ACP:NADP+ oxidoreductase, EC 1.1.1.0
   NADPH + H+ + 8-methyl-3-oxo-nonanoyl-ACP <=> NADP + 8-methyl-3-hydroxy-nonanoyl-ACP  (cytosol)
   Genes: peg.1231

448. 8-methyl-3-hydroxy-nonanoyl-ACP hydro-lyase, EC 4.2.1.0
   8-methyl-3-hydroxy-nonanoyl-ACP <=> H2O + 8-methyl-trans-non-2-enoyl-ACP  (cytosol)
   Genes: peg.2098

449. 8-methyl-trans-non-2-enoyl-ACP:NAD+ oxidoreductase (A-specific), EC 1.3.1.0
   NADH + H+ + 8-methyl-trans-non-2-enoyl-ACP => NAD + 8-methyl-nonanoyl-ACP  (cytosol)
   Genes: peg.1011

450. 8-methyl-nonanoyl-ACP:malonyl-[acyl-carrier-protein] C-acyltransferase (decarboxylating), EC 2.3.1.0
   H+ + Malonyl-acyl-carrierprotein- + 8-methyl-nonanoyl-ACP => CO2 + ACP + 10-methyl-3-oxo-undecanoyl-ACP  (cytosol)
   Genes: peg.983 and peg.984

451. 10-methyl-3-oxo-undecanoyl-ACP:NADP+ oxidoreductase, EC 1.1.1.0
   NADPH + H+ + 10-methyl-3-oxo-undecanoyl-ACP <=> NADP + 10-methyl-3-hydroxy-undecanoyl-ACP  (cytosol)
   Genes: peg.1231

452. 10-methyl-3-hydroxy-undecanoyl-ACP hydro-lyase, EC 4.2.1.0
   10-methyl-3-hydroxy-undecanoyl-ACP <=> H2O + 10-methyl-trans-undec-2-enoyl-ACP  (cytosol)
   Genes: peg.2098

453. 10-methyl-trans-undec-2-enoyl-ACP:NAD+ oxidoreductase (A-specific), EC 1.3.1.0
   NADH + H+ + 10-methyl-trans-undec-2-enoyl-ACP => NAD + 10-methyl-undecanoyl-ACP  (cytosol)
   Genes: peg.1011

454. 10-methyl-undecanoyl-ACP:malonyl-[acyl-carrier-protein] C-acyltransferase (decarboxylating), EC 2.3.1.0
   H+ + Malonyl-acyl-carrierprotein- + 10-methyl-undecanoyl-ACP => CO2 + ACP + 12-methyl-3-oxo-tridecanoyl-ACP  (cytosol)
   Genes: peg.983 and peg.984

455. 12-methyl-3-oxo-tridecanoyl-ACP:NADP+ oxidoreductase, EC 1.1.1.0
   NADPH + H+ + 12-methyl-3-oxo-tridecanoyl-ACP <=> NADP + 12-methyl-3-hydroxy-tridecanoyl-ACP  (cytosol)
   Genes: peg.1231

456. 12-methyl-3-hydroxy-tridecanoyl-ACP hydro-lyase, EC 4.2.1.0
   12-methyl-3-hydroxy-tridecanoyl-ACP <=> H2O + 12-methyl-trans-tridec-2-enoyl-ACP  (cytosol)
   Genes: peg.2098

457. 12-methyl-trans-tridec-2-enoyl-ACP:NAD+ oxidoreductase (A-specific), EC 1.3.1.0
   NADH + H+ + 12-methyl-trans-tridec-2-enoyl-ACP => NAD + 12-methyl-tridecanoyl-ACP  (cytosol)
   Genes: peg.1011

458. 12-methyl-tridecanoyl-ACP:malonyl-[acyl-carrier-protein] C-acyltransferase (decarboxylating), EC 2.3.1.0
   H+ + Malonyl-acyl-carrierprotein- + 12-methyl-tridecanoyl-ACP => CO2 + ACP + 14-methyl-3-oxo-pentadecanoyl-ACP  (cytosol)
   Genes: peg.983 and peg.984

459. 14-methyl-3-oxo-pentadecanoyl-ACP:NADP+ oxidoreductase, EC 1.1.1.0
   NADPH + H+ + 14-methyl-3-oxo-pentadecanoyl-ACP <=> NADP + 14-methyl-3-hydroxy-pentadecanoyl-ACP  (cytosol)
   Genes: peg.1231

460. 14-methyl-3-hydroxy-pentadecanoyl-ACP hydro-lyase, EC 4.2.1.0
   14-methyl-3-hydroxy-pentadecanoyl-ACP <=> H2O + 14-methyl-trans-pentadec-2-enoyl-ACP  (cytosol)
   Genes: peg.2098

461. 14-methyl-trans-pentadec-2-enoyl-ACP:NAD+ oxidoreductase (A-specific), EC 1.3.1.0
   NADH + H+ + 14-methyl-trans-pentadec-2-enoyl-ACP => NAD + 14-methyl-pentadecanoyl-ACP  (cytosol)
   Genes: peg.1011

462. Indole-3-acetamide amidohydrolase, EC 3.5.1.4
   H2O + Indole-3-acetamide => NH3 + Indoleacetate  (cytosol)
   Genes: peg.2034

463. D-Glucose-ABC transport, EC 7.5.2.-
   H2O [cytosol] + ATP [cytosol] + D-Glucose [extracellular] => ADP [cytosol] + Phosphate [cytosol] + D-Glucose [cytosol] + H+ [cytosol]
   Genes: peg.213

464. 6-Phospho-beta-D-glucosyl-(1,4)-D-gluxose glucohydrolase, EC 3.2.1.86
   H2O + cellobiose 6-phoshate <=> D-Glucose + D-glucose-6-phosphate  (cytosol)
   Genes: peg.266

465. Glucose-6-phosphate transport via phosphate antiport
   2 Phosphate [cytosol] + D-glucose-6-phosphate [extracellular] <=> 2 Phosphate [extracellular] + D-glucose-6-phosphate [cytosol]
   Genes: peg.221

466. Glucose-phosphotransferase (PTS) system, EC 2.7.1.69
   D-Glucose [extracellular] + Phosphoenolpyruvate [cytosol] <=> Pyruvate [cytosol] + D-glucose-6-phosphate [cytosol]
   Genes: peg.1422 or peg.242 or peg.2538

467. Galactitol transport via PEP:Pyr PTS
   Phosphoenolpyruvate [cytosol] + Dulcose [extracellular] <=> Pyruvate [cytosol] + Galactitol 1-phosphate [cytosol]
   Genes: peg.245 and peg.246 and peg.247

468. Lactose transport via PEP:Pyr PTS
   Phosphoenolpyruvate [cytosol] + LACT [extracellular] <=> Pyruvate [cytosol] + Lactose-6-phosphate [cytosol]
   Genes: peg.2190 and peg.2191

469. pyruvate oxidase, EC 1.2.2.2
   H2O + Pyruvate + Ubiquinone-8 => CO2 + Acetate + Ubiquinol-8  (cytosol)
   Genes: peg.2539

470. D-fructose transport via PEP:Pyr PTS, EC 2.7.1.69
   Phosphoenolpyruvate [cytosol] + D-Fructose [extracellular] <=> Pyruvate [cytosol] + D-fructose-1-phosphate [cytosol]
   Genes: peg.700

471. N-Acetyl-D-glucosamine transport via PEP:Pyr PTS
   Phosphoenolpyruvate [cytosol] + N-Acetyl-D-glucosamine [extracellular] <=> Pyruvate [cytosol] + N-Acetyl-D-glucosamine 6-phosphate [cytosol]
   Genes: peg.1726 or peg.265

472. trehalose transport via PEP:Pyr PTS, EC 2.7.1.69
   Phosphoenolpyruvate [cytosol] + TRHL [extracellular] <=> Pyruvate [cytosol] + Trehalose 6-phosphate [cytosol]
   Genes: peg.474

473. D-mannose transport via PEP:Pyr PTS, EC 2.7.1.69
   Phosphoenolpyruvate [cytosol] + D-Mannose [extracellular] <=> Pyruvate [cytosol] + D-mannose-6-phosphate [cytosol]
   Genes: peg.2641

474. sucrose transport via PEP:Pyr PTS
   Phosphoenolpyruvate [cytosol] + Sucrose [extracellular] <=> Pyruvate [cytosol] + 6-Phosphosucrose [cytosol]
   Genes: peg.2377

475. mannitol transport via PEP:Pyr PTS, EC 2.7.1.69
   Phosphoenolpyruvate [cytosol] + D-Mannitol [extracellular] <=> Pyruvate [cytosol] + D-mannitol-1-phosphate [cytosol]
   Genes: peg.2156 and peg.2158

476. maltose transport via PEP:Pyr PTS
   Phosphoenolpyruvate [cytosol] + Maltose [extracellular] <=> Pyruvate [cytosol] + maltose-6-phosphate [cytosol]
   Genes: peg.242

477. Mannose-6-phosphate transport via phosphate antiport
   2 Phosphate [cytosol] + D-mannose-6-phosphate [extracellular] <=> 2 Phosphate [extracellular] + D-mannose-6-phosphate [cytosol]
   Genes: peg.221

478. alpha-D-Glucose 6-phosphate ketol-isomerase, EC 5.1.3.15
   D-glucose-6-phosphate <=> beta-D-Glucose 6-phosphate  (cytosol)
   Genes: peg.962

479. Salicin 6-phosphate glucohydrolase, EC 3.2.1.86
   H2O + Salicin-6P <=> D-glucose-6-phosphate + Saligenin  (cytosol)
   Genes: peg.266

480. Arbutin 6-phosphate glucohydrolase, EC 3.2.1.86
   H2O + Arbutin-6P <=> D-glucose-6-phosphate + Quinol  (cytosol)
   Genes: peg.266

481. alpha-D-Glucose 1-phosphate 1,6-phosphomutase, EC 5.4.2.2
   Glucose-1-phosphate <=> D-glucose-6-phosphate  (cytosol)
   Genes: GAP FILLING

482. FACOAL170(ISO), EC 6.2.1.3
   ATP + CoA + H+ + fa11 => PPi + AMP + fa11coa  (cytosol)
   Genes: peg.234 or peg.575

483. L-Arabinose-ABC transport
   H2O [cytosol] + ATP [cytosol] + L-Arabinose [extracellular] => ADP [cytosol] + Phosphate [cytosol] + H+ [cytosol] + L-Arabinose [cytosol]
   Genes: peg.213

484. L-Arabitol:NADP+ 1-oxidoreductase, EC 1.1.1.21
   NADP + L-Lyxitol <=> NADPH + H+ + L-Arabinose  (cytosol)
   Genes: peg.1788 or peg.703

485. Dipeptide transport via ABC system (met-ala), EC 3.A.1.5.-
   H2O [cytosol] + ATP [cytosol] + met-L-ala-L [extracellular] => ADP [cytosol] + Phosphate [cytosol] + H+ [cytosol] + met-L-ala-L [cytosol]
   Genes: peg.207 or peg.237 or (peg.986 and peg.987 and peg.988 and peg.989 and peg.990 and peg.991 and peg.992 and peg.993 and peg.994 and peg.995)

486. L-Glutamine-ABC transport, EC 3.6.3.21, 7.4.2.1
   H2O [cytosol] + ATP [cytosol] + L-Glutamine [extracellular] => ADP [cytosol] + Phosphate [cytosol] + L-Glutamine [cytosol] + H+ [cytosol]
   Genes: peg.1857

487. Dipeptide transport via ABC system (ala-leu), EC 3.6.3.23, 3.A.1.5.-
   H2O [cytosol] + ATP [cytosol] + Ala-Leu [extracellular] => ADP [cytosol] + Phosphate [cytosol] + H+ [cytosol] + Ala-Leu [cytosol]
   Genes: peg.207 or peg.237 or (peg.986 and peg.987 and peg.988 and peg.989 and peg.990 and peg.991 and peg.992 and peg.993 and peg.994 and peg.995)

488. Deoxyribose transport via ABC system, EC 3.6.3.17
   H2O [cytosol] + ATP [cytosol] + Thyminose [extracellular] => ADP [cytosol] + Phosphate [cytosol] + H+ [cytosol] + Thyminose [cytosol]
   Genes: peg.269

489. magnesium transport in/out via permease (no H+), EC 1.A.35.-.-
   Mg [extracellular] => Mg [cytosol]
   Genes: peg.1009 or peg.2347 or peg.2376

490. 2,3-Dihydroxy-3-methylbutanoate:NADP+ oxidoreductase (isomerizing), EC 1.1.1.86
   NADPH + H+ + ALCTT <=> NADP + 2,3-Dihydroxy-isovalerate  (cytosol)
   Genes: peg.2056

491. Gly-Cys ABC transporters, EC 3.A.1.5.-
   H2O [cytosol] + ATP [cytosol] + Gly-Cys [extracellular] => ADP [cytosol] + Phosphate [cytosol] + Gly-Cys [cytosol]
   Genes: peg.207 or peg.237 or (peg.986 and peg.987 and peg.988 and peg.989 and peg.990 and peg.991 and peg.992 and peg.993 and peg.994 and peg.995)

492. GTP:cytidine 5'-phosphotransferase, EC 2.7.1.48
   GTP + Cytidine <=> GDP + CMP  (cytosol)
   Genes: peg.1611

493. L-methionine R-oxide transport via ABC system
   H2O [cytosol] + ATP [cytosol] + L-methionine R-oxide [extracellular] => ADP [cytosol] + Phosphate [cytosol] + H+ [cytosol] + L-methionine R-oxide [cytosol]
   Genes: peg.2454

494. choline transport via proton symport
   H+ [extracellular] + Choline [extracellular] => H+ [cytosol] + Choline [cytosol]
   Genes: peg.2615

495. isopentadecanoyl-lipoteichoic acid synthesis (n=24), linked, glucose substituted, EC 2.4.1.52
   24 UDP-glucose + Isopentadecanoyllipoteichoic acid (n=24), linked, unsubstituted <=> 24 UDP + Isopentadecanoyllipoteichoic acid (n=24), linked, glucose substituted  (cytosol)
   Genes: peg.565

496. iron (III) dicitrate transport via ABC system
   H2O [cytosol] + ATP [cytosol] + 2 Citrate [extracellular] + fe3 [extracellular] => ADP [cytosol] + Phosphate [cytosol] + H+ [cytosol] + 2 Citrate [cytosol] + fe3 [cytosol]
   Genes: peg.610

497. Fe(II):oxygen oxidoreductase, EC 1.16.3.1
   O2 + 4 H+ + 4 Fe2+ <=> 2 H2O + 4 fe3  (cytosol)
   Genes: peg.2139

498. isoheptadecanoyl-UDP-glucosyltransferase (monoglucosyl)
   UDP-glucose + 1,2-Diisoheptadecanoyl-sn-glycerol <=> UDP + Monoglucosyl-1,2 diisoheptadecanoylglycerol  (cytosol)
   Genes: peg.1017

499. isoheptadecanoyl-UDP-glucosyltransferase (diglucosyl)
   UDP-glucose + Monoglucosyl-1,2 diisoheptadecanoylglycerol <=> UDP + Diglucosyl-1,2 diisoheptadecanoylglycerol  (cytosol)
   Genes: peg.1017

500. isoheptadecanoyl-lipoteichoic acid synthesis (n=24), linked, unsubstituted, EC 2.7.8.12
   24 CDPglycerol + Diglucosyl-1,2 diisoheptadecanoylglycerol <=> 24 CMP + Isoheptadecanoyllipoteichoic acid (n=24), linked, unsubstituted  (cytosol)
   Genes: INITIAL GAP FILLING

501. isoheptadecanoyl-lipoteichoic acid synthesis (n=24), linked, N-acetylglucosamine substituted, EC 2.7.8.-
   24 UDP-N-acetylglucosamine + Isoheptadecanoyllipoteichoic acid (n=24), linked, unsubstituted <=> 24 UDP + Isoheptadecanoyllipoteichoic acid (n=24), linked, N-acetyl-D-glucosamine  (cytosol)
   Genes: peg.747

502. isoheptadecanoyl-lipoteichoic acid synthesis (n=24), unlinked, D-alanine substituted
   24 ATP + 24 D-Alanine + Isoheptadecanoyllipoteichoic acid (n=24), linked, unsubstituted => 24 PPi + 24 AMP + Isoheptadecanoyllipoteichoic acid (n=24), linked, D-alanine substituted  (cytosol)
   Genes: peg.935

503. isoheptadecanoyl-lipoteichoic acid synthesis (n=24), linked, glucose substituted, EC 2.4.1.52
   24 UDP-glucose + Isoheptadecanoyllipoteichoic acid (n=24), linked, unsubstituted <=> 24 UDP + Isoheptadecanoyllipoteichoic acid (n=24), linked, glucose substituted  (cytosol)
   Genes: peg.565

504. Hypoxanthine ion-coupled transport
   H+ [extracellular] + HYXN [extracellular] <=> H+ [cytosol] + HYXN [cytosol]
   Genes: peg.2253

505. ATP:lipoate adenylyltransferase, EC 2.7.7.63
   ATP + H+ + Lipoate <=> PPi + Lipoyl-AMP  (cytosol)
   Genes: peg.1028 or peg.1533 or peg.327 or peg.589

506. rxn03906, EC 1.14.13.1
   NADH + O2 + 2 H+ + 1-Hydroxy-2-naphthoate => H2O + NAD + CO2 + 1,2-Naphthalenediol  (cytosol)
   Genes: peg.2306

507. 2',3'-Cyclic GMP 3'-nucleotidohydrolase, EC 3.1.4.16
   H2O + 2',3'-Cyclic GMP => Gp  (cytosol)
   Genes: peg.1025 or peg.145

508. NCAIR synthetase and NCAIR mutase
   ATP + H2CO3 + AIR => ADP + Phosphate + H+ + 5'-Phosphoribosyl-4-carboxy-5-aminoimidazole  (cytosol)
   Genes: peg.1064 and peg.1065

509. ATP synthase (four protons for one ATP), EC 3.6.3.14
   ADP [cytosol] + Phosphate [cytosol] + 4 H+ [extracellular] <=> H2O [cytosol] + ATP [cytosol] + 3 H+ [cytosol]
   Genes: peg.2102 and peg.2103 and peg.2104 and peg.2105 and peg.2106 and peg.2107 and peg.2108 and peg.2109 and peg.2110

510. arsenobetaine transport in via proton symport
   H+ [extracellular] + ARSENOBETAINE [extracellular] <=> H+ [cytosol] + ARSENOBETAINE [cytosol]
   Genes: peg.2185

511. ATP:Sedoheptulose 7-phosphate 1-phosphotransferase, EC 2.7.1.11
   ATP + Sedoheptulose7-phosphate <=> ADP + Sedoheptulose 1,7-bisphosphate  (cytosol)
   Genes: peg.1698

512. isopentadecanoyl-UDP-glucosyltransferase (monoglucosyl)
   UDP-glucose + 1,2-Diisopentadecanoyl-sn-glycerol <=> UDP + Monoglucosyl-1,2 diisopentadecanoylglycerol  (cytosol)
   Genes: peg.1017

513. isopentadecanoyl-UDP-glucosyltransferase (diglucosyl)
   UDP-glucose + Monoglucosyl-1,2 diisopentadecanoylglycerol <=> UDP + Diglucosyl-1,2 diisopentadecanoylglycerol  (cytosol)
   Genes: peg.1017

514. Vitamin ABC transport
   H2O [cytosol] + ATP [cytosol] + Vitamin B12 [extracellular] => ADP [cytosol] + Phosphate [cytosol] + H+ [cytosol] + Vitamin B12 [cytosol]
   Genes: peg.609

515. salicylate,NADH:oxygen oxidoreductase, EC 1.14.13.1
   NADH + O2 + 2 H+ + 4-Hydroxymethylsalicylate => H2O + NAD + CO2 + 4-Hydroxymethylcatechol  (cytosol)
   Genes: peg.2306

516. Imidazole acetaldehyde:NAD+ oxidoreductase, EC 1.2.1.3
   H2O + NAD + Imidazole acetaldehyde <=> NADH + 2 H+ + 4-Imidazoleacetate  (cytosol)
   Genes: peg.1920 or peg.2122

517. SERt2, EC 2.A.42.-.-
   L-Serine [extracellular] + H+ [extracellular] <=> L-Serine [cytosol] + H+ [cytosol]
   Genes: peg.1696 or peg.2438

518. Potassium ABC transporter, EC 3.6.3.10, 3.6.3.12, 7.2.2.d
   H2O [cytosol] + ATP [cytosol] + K+ [extracellular] => ADP [cytosol] + Phosphate [cytosol] + H+ [cytosol] + K+ [cytosol]
   Genes: (peg.2075 and peg.2076 and peg.2077) or (peg.72 and peg.73 and peg.74)

519. isohexadecanoyl-UDP-glucosyltransferase (monoglucosyl)
   UDP-glucose + 1,2-Diisohexadecanoyl-sn-glycerol <=> UDP + Monoglucosyl-1,2 diisohexadecanoylglycerol  (cytosol)
   Genes: peg.1017

520. isohexadecanoyl-UDP-glucosyltransferase (diglucosyl)
   UDP-glucose + Monoglucosyl-1,2 diisohexadecanoylglycerol <=> UDP + Diglucosyl-1,2 diisohexadecanoylglycerol  (cytosol)
   Genes: peg.1017

521. FMNH2:NADP+ oxidoreductase, EC 1.5.1.29
   NADPH + FMN + H+ => NADP + flavin_mononucleotide reduced_C17H22N4O9P  (cytosol)
   Genes: peg.340

522. Fe(III)dicitrate-ABC transport, EC 3.6.3.34, 7.2.2.r
   H2O [cytosol] + ATP [cytosol] + Fe(III)dicitrate [extracellular] => ADP [cytosol] + Phosphate [cytosol] + H+ [cytosol] + Fe(III)dicitrate [cytosol]
   Genes: peg.610

523. Orthophosphate-ABC transport, EC 3.6.3.27, 3.A.1.7.-, 7.3.2.1
   H2O [cytosol] + ATP [cytosol] + Phosphate [extracellular] <=> ADP [cytosol] + 2 Phosphate [cytosol] + H+ [cytosol]
   Genes: peg.1386 and peg.1388 and peg.1389

524. 3-Oxooctodecanoyl-ACP:malonyl-[acyl-carrier-protein] C-acyltransferase (decarboxylating), EC 2.3.1.0
   H+ + hexadecanoyl-acp + Malonyl-acyl-carrierprotein- => CO2 + ACP + 3-Oxooctodecanoyl-ACP  (cytosol)
   Genes: peg.983 and peg.984

525. 3-Hydroxyoctodecanoyl-ACP:NADP+ oxidoreductase, EC 1.1.1.0
   NADPH + H+ + 3-Oxooctodecanoyl-ACP <=> NADP + 3-Hydroxyoctodecanoyl-ACP  (cytosol)
   Genes: peg.1231

526. trans-Octodec-2-enoyl-ACP hydro-lyase, EC 4.2.1.0
   3-Hydroxyoctodecanoyl-ACP <=> H2O + trans-Octodec-2-enoyl-ACP  (cytosol)
   Genes: peg.2098

527. trans-Octodec-2-enoyl-ACP:NAD+ oxidoreductase (A-specific), EC 1.3.1.0
   NADH + H+ + trans-Octodec-2-enoyl-ACP => NAD + Octodecanoyl-ACP  (cytosol)
   Genes: peg.1011

528. myristoyl-UDP-glucosyltransferase (monoglucosyl)
   UDP-glucose + 1,2-Diacyl-sn-glycerol ditetradecanoyl <=> UDP + Monoglucosyl-1,2 dimyristoylglycerol  (cytosol)
   Genes: peg.1017

529. myristoyl-UDP-glucosyltransferase (diglucosyl)
   UDP-glucose + Monoglucosyl-1,2 dimyristoylglycerol <=> UDP + Diglucosyl-1,2 dimyristoylglycerol  (cytosol)
   Genes: peg.1017

530. iron (II) transport via ABC system
   H2O [cytosol] + ATP [cytosol] + Fe2+ [extracellular] => ADP [cytosol] + Phosphate [cytosol] + H+ [cytosol] + Fe2+ [cytosol]
   Genes: peg.2550 or peg.2583

531. (S)-3-Hydroxytetradecanoyl-CoA hydro-lyase, EC 4.2.1.17
   (S)-3-Hydroxytetradecanoyl-CoA <=> H2O + (2E)-Tetradecenoyl-CoA  (cytosol)
   Genes: peg.232

532. acyl-CoA dehydrogenase (tetradecanoyl-CoA), EC 1.3.99.3
   NADH + H+ + (2E)-Tetradecenoyl-CoA => NAD + Myristoyl-CoA  (cytosol)
   Genes: peg.175 or peg.2285

533. arsenite transporter via uniport
   Arsenite [cytosol] <=> Arsenite [extracellular]
   Genes: peg.1774

534. UDPglucose pyrophosphohydrolase, EC 3.6.1.8
   H2O + UDP-glucose => Glucose-1-phosphate + UMP  (cytosol)
   Genes: peg.923

535. betaine (glycine betaine) transport in/out via proton symport, EC 2.A.1.6.-
   H+ [extracellular] + BET [extracellular] <=> H+ [cytosol] + BET [cytosol]
   Genes: peg.2185

536. myristoyl-lipoteichoic acid synthesis (n=24), linked, glucose substituted, EC 2.4.1.52
   24 UDP-glucose + Myristoyllipoteichoic acid (n=24), linked, unsubstituted <=> 24 UDP + Myristoyllipoteichoic acid (n=24), linked, glucose substituted  (cytosol)
   Genes: peg.565

537. Gly-Try ABC transporters, EC 3.A.1.5.-
   H2O [cytosol] + ATP [cytosol] + Gly-Tyr [extracellular] => ADP [cytosol] + Phosphate [cytosol] + Gly-Tyr [cytosol]
   Genes: peg.207 or peg.237 or (peg.986 and peg.987 and peg.988 and peg.989 and peg.990 and peg.991 and peg.992 and peg.993 and peg.994 and peg.995)

538. alpha-ketoglutarate/malate transporter
   2-Oxoglutarate [cytosol] + L-Malate [extracellular] <=> 2-Oxoglutarate [extracellular] + L-Malate [cytosol]
   Genes: peg.2694 and peg.2695

539. FACOAL140(ISO), EC 6.2.1.3
   ATP + CoA + H+ + fa1 => PPi + AMP + fa1coa  (cytosol)
   Genes: peg.234 or peg.575

540. 3-Phospho-D-glyceroyl phosphate phosphohydrolase, EC 3.6.1.7
   H2O + 1,3-Bisphospho-D-glycerate => Phosphate + 2 H+ + 3-Phosphoglycerate  (cytosol)
   Genes: peg.1404

541. Biotin ABC transporter
   H2O [cytosol] + ATP [cytosol] + BIOT [extracellular] => ADP [cytosol] + Phosphate [cytosol] + H+ [cytosol] + BIOT [cytosol]
   Genes: peg.2282

542. NADH dehydrogenase (ubiquinone-8 ), EC 1.6.5.3
   NADH + H+ + Ubiquinone-8 => NAD + Ubiquinol-8  (cytosol)
   Genes: peg.452 or peg.938 or peg.941

543. Dipeptide transport via ABC system (gly-glu)
   H2O [cytosol] + ATP [cytosol] + gly-glu-L [extracellular] => ADP [cytosol] + Phosphate [cytosol] + H+ [cytosol] + gly-glu-L [cytosol]
   Genes: peg.207 or peg.237 or (peg.986 and peg.987 and peg.988 and peg.989 and peg.990 and peg.991 and peg.992 and peg.993 and peg.994 and peg.995)

544. Spermidine-ABC transport, EC 3.6.3.31
   H2O [cytosol] + ATP [cytosol] + Spermidine [extracellular] => ADP [cytosol] + Phosphate [cytosol] + H+ [cytosol] + Spermidine [cytosol]
   Genes: peg.1099 and peg.1100 and peg.1101 and peg.1102

545. manganese transport in via proton symport, EC 2.A.55.-.-
   Mn2+ [extracellular] + H+ [extracellular] => Mn2+ [cytosol] + H+ [cytosol]
   Genes: peg.1105

546. formate transport in via proton symport
   Formate [extracellular] + H+ [extracellular] <=> Formate [cytosol] + H+ [cytosol]
   Genes: peg.2403 or peg.305

547. Formate:NAD+ oxidoreductase, EC 1.2.1.2
   NAD + Formate => NADH + CO2  (cytosol)
   Genes: peg.177 or peg.2280 or peg.2309

548. rxn07468, EC 1.14.99.-
   Dehydrosqualene => 6 H+ + 4,4'-Diaponeurosporene  (cytosol)
   Genes: peg.2561

549. Urea-1-carboxylate amidohydrolase, EC 3.5.1.54
   H2O + 3 H+ + Allophanate => 2 CO2 + 2 NH3  (cytosol)
   Genes: peg.1608 and peg.1609

550. Manganese-ABC transport, EC 3.6.3.35, 3.A.1.15.-, 7.2.2.c
   H2O [cytosol] + ATP [cytosol] + Mn2+ [extracellular] => ADP [cytosol] + Phosphate [cytosol] + Mn2+ [cytosol] + H+ [cytosol]
   Genes: peg.631 and peg.632 and peg.633

551. molybdate transport via ABC system, EC 3.6.3.29, 3.A.1.8.-
   H2O [cytosol] + ATP [cytosol] + Molybdate [extracellular] => ADP [cytosol] + Phosphate [cytosol] + H+ [cytosol] + Molybdate [cytosol]
   Genes: peg.2277 and peg.2278 and peg.2279

552. (S)-3-Hydroxyhexadecanoyl-CoA:NAD+ oxidoreductase, EC 1.1.1.35
   NAD + (S)-3-Hydroxyhexadecanoyl-CoA <=> NADH + H+ + 3-Oxopalmitoyl-CoA  (cytosol)
   Genes: peg.232 or peg.2348

553. EX_pro_L_e
   L-Proline [extracellular] <=> L-Proline [cytosol]
   Genes: peg.573

554. L-proline transport in via proton symport
   H+ [extracellular] + L-Proline [extracellular] <=> H+ [cytosol] + L-Proline [cytosol]
   Genes: peg.573

555. Na+:proline symport
   L-Proline [extracellular] + Na+ [extracellular] <=> L-Proline [cytosol] + Na+ [cytosol]
   Genes: peg.1902

556. D-serine transport in/out via proton symport, EC 2.A.3.1.-
   H+ [extracellular] + D-Serine [extracellular] <=> H+ [cytosol] + D-Serine [cytosol]
   Genes: peg.1696 or peg.2438

557. Zinc-ABC transport, EC 3.A.1.15.-, 7.2.2.s
   H2O [cytosol] + ATP [cytosol] + Zn2+ [extracellular] => ADP [cytosol] + Phosphate [cytosol] + Zn2+ [cytosol] + H+ [cytosol]
   Genes: peg.1555 and peg.1556

558. ATP:nicotinamide-nucleotide adenylyltransferase, EC 2.7.7.1
   ATP + Nicotinamide ribonucleotide <=> NAD + PPi  (cytosol)
   Genes: peg.1594

559. L-lysine reversible transport via proton symport
   L-Lysine [extracellular] + H+ [extracellular] => L-Lysine [cytosol] + H+ [cytosol]
   Genes: peg.1682

560. potassium transport out via proton antiport, EC 2.A.37.-.-
   H+ [extracellular] + K+ [cytosol] <=> H+ [cytosol] + K+ [extracellular]
   Genes: peg.1088

561. (S)-Hydroxyoctanoyl-CoA:NAD+ oxidoreductase, EC 1.1.1.35
   NAD + (S)-Hydroxyoctanoyl-CoA <=> NADH + H+ + 3-Oxooctanoyl-CoA  (cytosol)
   Genes: peg.232 or peg.2348

562. 4-Nitrophenyl phosphate phosphohydrolase, EC 3.1.3.1
   H2O + 4-Nitrophenyl phosphate => Phosphate + H+ + PNP  (cytosol)
   Genes: peg.2627

563. FACOAL150(anteiso), EC 6.2.1.3
   ATP + CoA + H+ + fa4 => PPi + AMP + fa4coa  (cytosol)
   Genes: peg.234 or peg.575

564. (S)-3-hydroxyacyl-CoA:NAD+ oxidoreductase, EC 1.1.1.35
   NAD + (3S)-3-Hydroxyadipyl-CoA <=> NADH + H+ + 3-Oxoadipyl-CoA  (cytosol)
   Genes: peg.232 or peg.2348

565. 4-Aminobutyraldehyde:NAD+ oxidoreductase, EC 1.2.1.3
   H2O + NADP + 4-Aminobutanal <=> NADPH + 2 H+ + GABA  (cytosol)
   Genes: peg.1920 or peg.2122

566. 4-aminobutanal:NAD+ 1-oxidoreductase, EC 1.2.1.3
   H2O + NAD + 4-Aminobutanal <=> NADH + 2 H+ + GABA  (cytosol)
   Genes: peg.1920 or peg.2122

567. (S)-3-Hydroxydodecanoyl-CoA:NAD+ oxidoreductase, EC 1.1.1.35
   NAD + (S)-3-Hydroxydodecanoyl-CoA <=> NADH + H+ + 3-Oxododecanoyl-CoA  (cytosol)
   Genes: peg.232 or peg.2348

568. Dipeptide transport via ABC system (cgly), EC 3.6.3.23, 3.A.1.5.-
   H2O [cytosol] + ATP [cytosol] + Cys-Gly [extracellular] => ADP [cytosol] + Phosphate [cytosol] + H+ [cytosol] + Cys-Gly [cytosol]
   Genes: peg.207 or peg.237 or (peg.986 and peg.987 and peg.988 and peg.989 and peg.990 and peg.991 and peg.992 and peg.993 and peg.994 and peg.995)

569. palmitoyl-UDP-glucosyltransferase (monoglucosyl)
   UDP-glucose + 1,2-Diacyl-sn-glycerol dihexadecanoyl <=> UDP + Monoglucosyl-1,2 dipalmitoylglycerol  (cytosol)
   Genes: peg.1017

570. palmitoyl-UDP-glucosyltransferase (diglucosyl)
   UDP-glucose + Monoglucosyl-1,2 dipalmitoylglycerol <=> UDP + Diglucosyl-1,2 dipalmitoylglycerol  (cytosol)
   Genes: peg.1017

571. Arsenate transporter
   Arsenate [cytosol] => Arsenate [extracellular]
   Genes: peg.1774

572. palmitoyl-lipoteichoic acid synthesis (n=24), linked, N-acetylglucosamine substituted, EC 2.7.8.-
   24 UDP-N-acetylglucosamine + Palmitoyllipoteichoic acid (n=24), linked, unsubstituted <=> 24 UDP + Palmitoyllipoteichoic acid (n=24), linked, N-acetyl-D-glucosamine  (cytosol)
   Genes: peg.747

573. myristoyl-lipoteichoic acid synthesis (n=24), linked, N-acetylglucosamine substituted, EC 2.7.8.-
   24 UDP-N-acetylglucosamine + Myristoyllipoteichoic acid (n=24), linked, unsubstituted <=> 24 UDP + Myristoyllipoteichoic acid (n=24), linked, N-acetyl-D-glucosamine  (cytosol)
   Genes: peg.747

574. FACOAL150(ISO), EC 6.2.1.3
   ATP + CoA + H+ + fa3 => PPi + AMP + fa3coa  (cytosol)
   Genes: peg.234 or peg.575

575. Choline ABC transport
   H2O [cytosol] + ATP [cytosol] + Choline sulfate [extracellular] => ADP [cytosol] + Phosphate [cytosol] + H+ [cytosol] + Choline sulfate [cytosol]
   Genes: (peg.2445 and peg.2446 and peg.2447 and peg.2448) or peg.723

576. 4-oxalocrotonate tautomerase, EC 5.3.2.-
   2-Hydroxymuconate <=> 4-Oxalocrotonate  (cytosol)
   Genes: peg.1363

577. Potassium uptake, EC 1.A.1.-.-
   K+ [extracellular] <=> K+ [cytosol]
   Genes: peg.361

578. Dipeptide transport via ABC system (ala-glu), EC 3.A.1.5.-
   H2O [cytosol] + ATP [cytosol] + ala-L-glu-L [extracellular] => ADP [cytosol] + Phosphate [cytosol] + H+ [cytosol] + ala-L-glu-L [cytosol]
   Genes: peg.207 or peg.237 or (peg.986 and peg.987 and peg.988 and peg.989 and peg.990 and peg.991 and peg.992 and peg.993 and peg.994 and peg.995)

579. Dipeptide transport via ABC system (gly-gln), EC 3.6.3.23, 3.A.1.5.-
   H2O [cytosol] + ATP [cytosol] + Gly-Gln [extracellular] => ADP [cytosol] + Phosphate [cytosol] + H+ [cytosol] + Gly-Gln [cytosol]
   Genes: peg.207 or peg.237 or (peg.986 and peg.987 and peg.988 and peg.989 and peg.990 and peg.991 and peg.992 and peg.993 and peg.994 and peg.995)

580. L-Methionine ABC transport, EC 3.6.3.22
   H2O [cytosol] + ATP [cytosol] + L-Methionine [extracellular] => ADP [cytosol] + Phosphate [cytosol] + L-Methionine [cytosol] + H+ [cytosol]
   Genes: peg.2454

581. Branched chain amino acid:H+ symporter (Isoleucine)
   H+ [extracellular] + L-Isoleucine [extracellular] <=> H+ [cytosol] + L-Isoleucine [cytosol]
   Genes: peg.1407 or peg.186 or peg.306

582. isotetradecanoyl-UDP-glucosyltransferase (monoglucosyl)
   UDP-glucose + 1,2-Diisotetradecanoyl-sn-glycerol <=> UDP + Monoglucosyl-1,2 diisotetradecanoylglycerol  (cytosol)
   Genes: peg.1017